A KEGG organism pathway
Organism: Pseudomonas tensinigenes (Prokaryotes > Bacteria > other Gammaproteobacteria > Pseudomonas) (part 4 of 10)
Projected from a reference pathway through KEGG orthologs, so not all of it need apply to this organism.

Reaction sequence 30:
Step 1: Uracil <=> 5,6-Dihydrouracil. 5,6-Dihydrouracil + NAD+ <=> Uracil + NADH + H+ (R00977, EC 1.3.1.1). Catalysed by dihydropyrimidine dehydrogenase (NAD+) subunit PreT: HU718_018585; dihydropyrimidine dehydrogenase (NAD+) subunit PreA: preA (HU718_018590).
Step 2: 5,6-Dihydrouracil <=> 3-Ureidopropionate. 5,6-Dihydrouracil + H2O <=> 3-Ureidopropionate (R02269, EC 3.5.2.2). Catalysed by dihydropyrimidinase: hydA (HU718_018580).
Step 3: 3-Ureidopropionate <=> beta-Alanine. 3-Ureidopropionate + H2O <=> beta-Alanine + CO2 + Ammonia (R00905, EC 3.5.1.6). Catalysed by beta-ureidopropionase / N-carbamoyl-L-amino-acid hydrolase: HU718_018570.
Step 4: New starting compound: Thymine <=> (R)-5,6-Dihydrothymine. (R)-5,6-Dihydrothymine + NAD+ <=> Thymine + NADH + H+ (R11026, EC 1.3.1.1). Catalysed by dihydropyrimidine dehydrogenase (NAD+) subunit PreT: HU718_018585; dihydropyrimidine dehydrogenase (NAD+) subunit PreA: preA.
Step 5: (R)-5,6-Dihydrothymine <=> (R)-3-Ureidoisobutyrate. (R)-5,6-Dihydrothymine + H2O <=> (R)-3-Ureidoisobutyrate (R03055, EC 3.5.2.2). Catalysed by dihydropyrimidinase: hydA.
Step 6: (R)-3-Ureidoisobutyrate <=> (R)-3-Amino-2-methylpropanoate. (R)-3-Ureidoisobutyrate + H2O <=> (R)-3-Amino-2-methylpropanoate + CO2 + Ammonia (R04666, EC 3.5.1.6). Catalysed by beta-ureidopropionase / N-carbamoyl-L-amino-acid hydrolase: HU718_018570.

Reaction sequence 31:
Step 1: L-Aspartate <=> 4-Phospho-L-aspartate. Reaction R00480 (HU718_023205), as in step 1 of reaction sequence 10.
Step 2: 4-Phospho-L-aspartate <=> L-Aspartate 4-semialdehyde. Reaction R02291 (asd), as in step 2 of reaction sequence 10.
Step 3: L-Aspartate 4-semialdehyde <=> L-Homoserine. L-Homoserine + NAD+ <=> L-Aspartate 4-semialdehyde + NADH + H+ (R01773, EC 1.1.1.3). Catalysed by homoserine dehydrogenase: HU718_006255. Alternatively: L-Homoserine + NADP+ <=> L-Aspartate 4-semialdehyde + NADPH + H+ (R01775, EC 1.1.1.3). Catalysed by homoserine dehydrogenase: HU718_006255.
Step 4: L-Homoserine <=> O-Phospho-L-homoserine. ATP + L-Homoserine <=> ADP + O-Phospho-L-homoserine (R01771, EC 2.7.1.39). Catalysed by phosphoserine / homoserine phosphotransferase: thrH (HU718_010065); homoserine kinase type II: HU718_001360.
Step 5: O-Phospho-L-homoserine <=> L-Threonine. O-Phospho-L-homoserine + H2O <=> L-Threonine + Orthophosphate (R01466, EC 4.2.3.1). Catalysed by threonine synthase: thrC (HU718_006260).

Reaction sequence 32:
Step 1: UDP-glucose <=> UDP-glucuronate. UDP-glucose + H2O + 2 NAD+ <=> UDP-glucuronate + 2 NADH + 2 H+ (R00286, EC 1.1.1.22). Catalysed by UDPglucose 6-dehydrogenase: HU718_011660, HU718_015635.
Step 2: UDP-glucuronate <=> UDP-L-Ara4O. UDP-glucuronate + NAD+ <=> UDP-L-Ara4O + CO2 + NADH + H+ (R07658, EC 1.1.1.305). Catalysed by UDP-4-amino-4-deoxy-L-arabinose formyltransferase / UDP-glucuronic acid dehydrogenase (UDP-4-keto-hexauronic acid decarboxylating): arnA (HU718_015610).
Step 3: UDP-L-Ara4O <=> UDP-L-Ara4N. UDP-L-Ara4O + L-Glutamate <=> UDP-L-Ara4N + 2-Oxoglutarate (R07659, EC 2.6.1.87). Catalysed by UDP-4-amino-4-deoxy-L-arabinose-oxoglutarate aminotransferase: arnB (HU718_015600).
Step 4: UDP-L-Ara4N <=> UDP-L-Ara4FN. 10-Formyltetrahydrofolate + UDP-L-Ara4N <=> Tetrahydrofolate + UDP-L-Ara4FN (R07660, EC 2.1.2.13). Catalysed by UDP-4-amino-4-deoxy-L-arabinose formyltransferase / UDP-glucuronic acid dehydrogenase (UDP-4-keto-hexauronic acid decarboxylating): arnA.
Step 5: UDP-L-Ara4FN <=> Undecaprenyl phosphate alpha-L-Ara4FN. UDP-L-Ara4FN + di-trans,poly-cis-Undecaprenyl phosphate <=> Undecaprenyl phosphate alpha-L-Ara4FN + UDP (R07661, EC 2.4.2.53). Catalysed by undecaprenyl-phosphate 4-deoxy-4-formamido-L-arabinose transferase: arnC (HU718_015605).
Step 6: Undecaprenyl phosphate alpha-L-Ara4FN <=> Undecaprenyl phosphate alpha-L-Ara4N. Undecaprenyl phosphate alpha-L-Ara4FN + H2O <=> Undecaprenyl phosphate alpha-L-Ara4N + Formate (R07662, EC 3.5.1.-). Catalysed by undecaprenyl phosphate-alpha-L-ara4FN deformylase: HU718_015615.

Reaction sequence 33:
Step 1: UDP <=> dUDP. Reaction R02018 (HU718_022830, HU718_023305), as in step 7 of reaction sequence 19.
Step 2: dUDP <=> dUTP. Reaction R02331 (ndk), as in step 8 of reaction sequence 19.
Step 3: dUTP <=> dUMP. dUTP + H2O <=> dUMP + Diphosphate (R02100, EC 3.6.1.23). Catalysed by dUTP diphosphatase: dut (HU718_000125).
Step 4: dUMP <=> dTMP. dUMP + 5,10-Methylenetetrahydrofolate <=> Dihydrofolate + dTMP (R02101, EC 2.1.1.45). Catalysed by thymidylate synthase: HU718_028905.
Step 5: dTMP <=> dTDP. ATP + dTMP <=> ADP + dTDP (R02094, EC 2.7.4.9). Catalysed by dTMP kinase: tmk (HU718_022335).
Step 6: dTDP <=> dTTP. ATP + dTDP <=> ADP + dTTP (R02093, EC 2.7.4.6). Catalysed by nucleoside-diphosphate kinase: ndk.

Reaction sequence 34 (genes listed for only part of it):
Step 1: AMP <=> IMP. Reaction R00181. No gene is listed for this step.
Step 2: IMP <=> Inosine. IMP + H2O <=> Inosine + Orthophosphate (R01126, EC 3.1.3.5, 3.1.3.-). Catalysed by 5'-nucleotidase: HU718_021625; 5'/3'-nucleotidase: surE (HU718_006765); GMP/IMP 5'-nucleotidase: yrfG (HU718_002440).
Step 3: From the substrate of step 1: AMP <=> Adenosine. AMP + H2O <=> Adenosine + Orthophosphate (R00183, EC 3.1.3.5). Catalysed by 5'-nucleotidase: HU718_021625; 5'/3'-nucleotidase: surE.
Step 4: Adenosine <=> Inosine. Adenosine + H2O <=> Inosine + Ammonia (R01560, EC 3.5.4.4). Catalysed by purine-nucleoside/S-methyl-5'-thioadenosine phosphorylase / adenosine deaminase: pgeF.
Step 5: Inosine <=> Hypoxanthine. Inosine + Orthophosphate <=> Hypoxanthine + alpha-D-Ribose 1-phosphate (R01863, EC 2.4.2.1). Catalysed by purine-nucleoside/S-methyl-5'-thioadenosine phosphorylase / adenosine deaminase: pgeF; purine/pyrimidine-nucleoside phosphorylase: HU718_021200.
Step 6: Hypoxanthine <=> Xanthine. Hypoxanthine + NAD+ + H2O <=> Xanthine + NADH + H+ (R01768, EC 1.17.1.4). Catalysed by xanthine dehydrogenase YagR molybdenum-binding subunit: HU718_017850, HU718_018535; xanthine dehydrogenase YagS FAD-binding subunit: HU718_018530; xanthine dehydrogenase small subunit: xdhA (HU718_010270); xanthine dehydrogenase large subunit: xdhB (HU718_010265); xanthine dehydrogenase YagT iron-sulfur-binding subunit: paoA (HU718_018525).
Step 7: Xanthine <=> Urate. Xanthine + NAD+ + H2O <=> Urate + NADH + H+ (R02103, EC 1.17.1.4). Catalysed by xanthine dehydrogenase YagR molybdenum-binding subunit: HU718_017850, HU718_018535; xanthine dehydrogenase YagS FAD-binding subunit: HU718_018530; xanthine dehydrogenase small subunit: xdhA; xanthine dehydrogenase large subunit: xdhB; xanthine dehydrogenase YagT iron-sulfur-binding subunit: paoA.

Reaction sequence 35:
Step 1: IMP <=> Xanthosine 5'-phosphate. IMP + NAD+ + H2O <=> Xanthosine 5'-phosphate + NADH + H+ (R01130, EC 1.1.1.205). Catalysed by IMP dehydrogenase: guaB (HU718_024845).
Step 2: Xanthosine 5'-phosphate <=> GMP. ATP + Xanthosine 5'-phosphate + Ammonia <=> AMP + Diphosphate + GMP (R01230, EC 6.3.5.2). Catalysed by GMP synthase (glutamine-hydrolysing): guaA (HU718_024840). Alternatively: ATP + Xanthosine 5'-phosphate + L-Glutamine + H2O <=> AMP + Diphosphate + GMP + L-Glutamate (R01231, EC 6.3.5.2). Catalysed by GMP synthase (glutamine-hydrolysing): guaA.
Step 3: GMP <=> GDP. ATP + GMP <=> ADP + GDP (R00332, EC 2.7.4.8). Catalysed by guanylate kinase: gmk (HU718_000170).
Step 4: GDP <=> GTP. ATP + GDP <=> ADP + GTP (R00330, EC 2.7.4.6). Catalysed by nucleoside-diphosphate kinase: ndk.

Reaction sequence 36:
Step 1: UMP <=> UDP. ATP + UMP <=> ADP + UDP (R00158, EC 2.7.4.22). Catalysed by uridylate kinase: pyrH (HU718_006635).
Step 2: UDP <=> UTP. ATP + UDP <=> ADP + UTP (R00156, EC 2.7.4.6). Catalysed by nucleoside-diphosphate kinase: ndk.
Step 3: UTP <=> CTP. ATP + UTP + Ammonia <=> ADP + Orthophosphate + CTP (R00571, EC 6.3.4.2). Catalysed by CTP synthase: HU718_006715. Alternatively: ATP + UTP + L-Glutamine + H2O <=> ADP + Orthophosphate + CTP + L-Glutamate (R00573, EC 6.3.4.2). Catalysed by CTP synthase: HU718_006715.
Step 4: CTP <=> CDP. ATP + CDP <=> ADP + CTP (R00570, EC 2.7.4.6). Catalysed by nucleoside-diphosphate kinase: ndk.

Reaction sequence 37:
Step 1: L-Tyrosine <=> 3-(4-Hydroxyphenyl)pyruvate. L-Tyrosine + 2-Oxoglutarate <=> 3-(4-Hydroxyphenyl)pyruvate + L-Glutamate (R00734, EC 2.6.1.1, 2.6.1.57, 2.6.1.9). Catalysed by aspartate aminotransferase: HU718_014645; aspartate aminotransferase: HU718_008730; histidinol-phosphate aminotransferase: hisC, HU718_026635; aromatic-amino-acid transaminase: HU718_010685.
Step 2: 3-(4-Hydroxyphenyl)pyruvate <=> Homogentisate. 3-(4-Hydroxyphenyl)pyruvate + Oxygen <=> Homogentisate + CO2 (R02521, EC 1.13.11.27). Catalysed by 4-hydroxyphenylpyruvate dioxygenase: hppD (HU718_014190).
Step 3: Homogentisate <=> 4-Maleylacetoacetate. Homogentisate + Oxygen <=> 4-Maleylacetoacetate (R02519, EC 1.13.11.5). Catalysed by homogentisate 1,2-dioxygenase: hmgA (HU718_005675).
Step 4: 4-Maleylacetoacetate <=> 4-Fumarylacetoacetate (R03181, EC 5.2.1.2). Catalysed by maleylacetoacetate isomerase: maiA (HU718_005685).
Step 5: 4-Fumarylacetoacetate <=> Acetoacetate + Fumarate. Acetoacetate + Fumarate <=> 4-Fumarylacetoacetate + H2O (R01364, EC 3.7.1.2). Catalysed by fumarylacetoacetase: fahA (HU718_005680).

Reaction sequence 38:
Step 1: L-Histidine <=> Urocanate. L-Histidine <=> Urocanate + Ammonia (R01168, EC 4.3.1.3). Catalysed by histidine ammonia-lyase: HU718_002860, hutH (HU718_002865), HU718_003190, HU718_026640.
Step 2: Urocanate <=> 4-Imidazolone-5-propanoate. 4-Imidazolone-5-propanoate <=> Urocanate + H2O (R02914, EC 4.2.1.49). Catalysed by urocanate hydratase: hutU (HU718_002835).
Step 3: 4-Imidazolone-5-propanoate <=> N-Formimino-L-glutamate. 4-Imidazolone-5-propanoate + H2O <=> N-Formimino-L-glutamate (R02288, EC 3.5.2.7). Catalysed by imidazolonepropionase: hutI (HU718_002870).
Step 4: N-Formimino-L-glutamate <=> N-Formyl-L-glutamate. N-Formimino-L-glutamate + H2O <=> N-Formyl-L-glutamate + Ammonia (R02286, EC 3.5.3.13). Catalysed by formimidoylglutamate deiminase: HU718_002820.
Step 5: N-Formyl-L-glutamate <=> L-Glutamate. N-Formyl-L-glutamate + H2O <=> Formate + L-Glutamate (R00525, EC 3.5.1.68). Catalysed by N-formylglutamate deformylase: hutG (HU718_002875).

Reaction sequence 39:
Step 1: L-Aspartate <=> Iminoaspartate. L-Aspartate + Oxygen <=> Iminoaspartate + Hydrogen peroxide (R00481, EC 1.4.3.16). Catalysed by L-aspartate oxidase: nadB (HU718_007975).
Step 2: Iminoaspartate <=> Quinolinate. Quinolinate + 2 H2O + Orthophosphate <=> Iminoaspartate + Glycerone phosphate (R04292, EC 2.5.1.72). Catalysed by quinolinate synthase: nadA (HU718_023795).
Step 3: Quinolinate <=> Nicotinate D-ribonucleotide. Nicotinate D-ribonucleotide + Diphosphate + CO2 <=> Quinolinate + 5-Phospho-alpha-D-ribose 1-diphosphate (R03348, EC 2.4.2.19). Catalysed by nicotinate-nucleotide pyrophosphorylase (carboxylating): nadC (HU718_005045).
Step 4: Nicotinate D-ribonucleotide <=> Deamino-NAD+. ATP + Nicotinate D-ribonucleotide <=> Diphosphate + Deamino-NAD+ (R03005, EC 2.7.7.18). Catalysed by nicotinate-nucleotide adenylyltransferase: nadD (HU718_026845).
Step 5: Deamino-NAD+ <=> NAD+. ATP + Deamino-NAD+ + Ammonia <=> AMP + Diphosphate + NAD+ (R00189, EC 6.3.1.5). Catalysed by NAD+ synthase: nadE (HU718_003790).

Reaction sequence 40:
Step 1: L-Valine <=> 3-Methyl-2-oxobutanoic acid. Reaction R01214 (HU718_018700), as in step 5 of reaction sequence 7.
Step 2: 3-Methyl-2-oxobutanoic acid <=> 2-Dehydropantoate. 5,10-Methylenetetrahydrofolate + 3-Methyl-2-oxobutanoic acid + H2O <=> Tetrahydrofolate + 2-Dehydropantoate (R01226, EC 2.1.2.11). Catalysed by 3-methyl-2-oxobutanoate hydroxymethyltransferase: panB (HU718_017325), panB (HU718_025980).
Step 3: 2-Dehydropantoate <=> (R)-Pantoate. (R)-Pantoate + NADP+ <=> 2-Dehydropantoate + NADPH + H+ (R02472, EC 1.1.1.169). Catalysed by 2-dehydropantoate 2-reductase: HU718_021630, HU718_023920.
Step 4: New starting compound: L-Aspartate <=> beta-Alanine. L-Aspartate <=> beta-Alanine + CO2 (R00489, EC 4.1.1.11). Catalysed by aspartate 1-decarboxylase: HU718_025990.
Step 5: (R)-Pantoate + beta-Alanine <=> Pantothenate. ATP + (R)-Pantoate + beta-Alanine <=> AMP + Diphosphate + Pantothenate (R02473, EC 6.3.2.1). Catalysed by pantoate--beta-alanine ligase: panC (HU718_025985).

Reaction sequence 41:
Step 1: Pantothenate <=> D-4'-Phosphopantothenate. ATP + Pantothenate <=> ADP + D-4'-Phosphopantothenate (R03018, EC 2.7.1.33). Catalysed by type III pantothenate kinase: HU718_027490.
Step 2: D-4'-Phosphopantothenate <=> (R)-4'-Phosphopantothenoyl-L-cysteine. CTP + D-4'-Phosphopantothenate + L-Cysteine <=> CMP + Diphosphate + (R)-4'-Phosphopantothenoyl-L-cysteine (R04231, EC 6.3.2.5). Catalysed by phosphopantothenoylcysteine decarboxylase / phosphopantothenate---cysteine ligase: coaBC (HU718_000120).
Step 3: (R)-4'-Phosphopantothenoyl-L-cysteine <=> Pantetheine 4'-phosphate. (R)-4'-Phosphopantothenoyl-L-cysteine <=> Pantetheine 4'-phosphate + CO2 (R03269, EC 4.1.1.36). Catalysed by phosphopantothenoylcysteine decarboxylase / phosphopantothenate---cysteine ligase: coaBC.
Step 4: Pantetheine 4'-phosphate <=> Dephospho-CoA. ATP + Pantetheine 4'-phosphate <=> Diphosphate + Dephospho-CoA (R03035, EC 2.7.7.3). Catalysed by pantetheine-phosphate adenylyltransferase: coaD (HU718_028775).
Step 5: Dephospho-CoA <=> CoA. ATP + Dephospho-CoA <=> ADP + CoA (R00130, EC 2.7.1.24). Catalysed by dephospho-CoA kinase: coaE (HU718_026050).

Reaction sequence 42:
Step 1: Pimeloyl-[acyl-carrier protein] <=> 8-Amino-7-oxononanoate. Pimeloyl-[acyl-carrier protein] + L-Alanine <=> 8-Amino-7-oxononanoate + Acyl-carrier protein + CO2 (R10124, EC 2.3.1.47). Catalysed by 8-amino-7-oxononanoate synthase: bioF (HU718_027905).
Step 2: New starting compound: Pimeloyl-CoA <=> 8-Amino-7-oxononanoate. Pimeloyl-CoA + L-Alanine <=> 8-Amino-7-oxononanoate + CoA + CO2 (R03210, EC 2.3.1.47). Catalysed by 8-amino-7-oxononanoate synthase: bioF.
Step 3: 8-Amino-7-oxononanoate <=> 7,8-Diaminononanoate. S-Adenosyl-L-methionine + 8-Amino-7-oxononanoate <=> S-Adenosyl-4-methylthio-2-oxobutanoate + 7,8-Diaminononanoate (R03231, EC 2.6.1.62). Catalysed by adenosylmethionine---8-amino-7-oxononanoate aminotransferase: HU718_028470.
Step 4: 7,8-Diaminononanoate <=> Dethiobiotin. ATP + 7,8-Diaminononanoate + CO2 <=> ADP + Orthophosphate + Dethiobiotin (R03182, EC 6.3.3.3). Catalysed by dethiobiotin synthetase: bioD (HU718_027890).
Step 5: Dethiobiotin <=> Biotin. Dethiobiotin + Sulfur donor + 2 S-Adenosyl-L-methionine + 2 e- + 2 H+ <=> Biotin + 2 L-Methionine + 2 5'-Deoxyadenosine (R01078, EC 2.8.1.6). Catalysed by biotin synthase: bioB (HU718_027910).

Reaction sequence 43:
Step 1: D-Galactonate <=> 2-Dehydro-3-deoxy-D-galactonate. D-Galactonate <=> 2-Dehydro-3-deoxy-D-galactonate + H2O (R03033, EC 4.2.1.6). Catalysed by galactonate dehydratase: dgoD (HU718_022175).
Step 2: 2-Dehydro-3-deoxy-D-galactonate <=> 2-Dehydro-3-deoxy-6-phospho-D-galactonate. ATP + 2-Dehydro-3-deoxy-D-galactonate <=> ADP + 2-Dehydro-3-deoxy-6-phospho-D-galactonate (R03387, EC 2.7.1.58). Catalysed by 2-dehydro-3-deoxygalactonokinase: HU718_022185.
Step 3: 2-Dehydro-3-deoxy-6-phospho-D-galactonate <=> D-Glyceraldehyde 3-phosphate. 2-Dehydro-3-deoxy-6-phospho-D-galactonate <=> Pyruvate + D-Glyceraldehyde 3-phosphate (R01064, EC 4.1.2.21). Catalysed by 2-dehydro-3-deoxyphosphogalactonate aldolase: HU718_022180.
Step 4: D-Glyceraldehyde 3-phosphate <=> 3-Phospho-D-glyceroyl phosphate. Reaction R01061 (HU718_020745, gap), as in step 5 of reaction sequence 20.
Step 5: 3-Phospho-D-glyceroyl phosphate <=> 3-Phospho-D-glycerate. Reaction R01512 (HU718_028355), as in step 4 of reaction sequence 20.

Reaction sequence 44:
Step 1: L-Arginine <=> N2-Succinyl-L-arginine. Succinyl-CoA + L-Arginine <=> CoA + N2-Succinyl-L-arginine (R00832, EC 2.3.1.109). Catalysed by arginine N-succinyltransferase: astA (HU718_011815), HU718_011820, astA (HU718_023245), aruF (HU718_023250).
Step 2: N2-Succinyl-L-arginine <=> N2-Succinyl-L-ornithine. N2-Succinyl-L-arginine + 2 H2O <=> N2-Succinyl-L-ornithine + CO2 + 2 Ammonia (R04189, EC 3.5.3.23). Catalysed by succinylarginine dihydrolase: astB (HU718_023235).
Step 3: N2-Succinyl-L-ornithine <=> N-Succinyl-L-glutamate 5-semialdehyde. N2-Succinyl-L-ornithine + 2-Oxoglutarate <=> N-Succinyl-L-glutamate 5-semialdehyde + L-Glutamate (R04217, EC 2.6.1.81). Catalysed by succinylornithine aminotransferase: HU718_023255.
Step 4: N-Succinyl-L-glutamate 5-semialdehyde <=> N-Succinyl-L-glutamate. N-Succinyl-L-glutamate 5-semialdehyde + NAD+ + H2O <=> N-Succinyl-L-glutamate + NADH + H+ (R05049, EC 1.2.1.71). Catalysed by succinylglutamic semialdehyde dehydrogenase: astD (HU718_023240).
Step 5: N-Succinyl-L-glutamate <=> L-Glutamate. N-Succinyl-L-glutamate + H2O <=> L-Glutamate + Succinate (R00411, EC 3.5.1.96). Catalysed by succinylglutamate desuccinylase: astE (HU718_023225).

Reaction sequence 45:
Step 1: GTP <=> (8S)-3',8-Cyclo-7,8-dihydroguanosine 5'-triphosphate. GTP + S-Adenosyl-L-methionine + Reduced acceptor <=> (8S)-3',8-Cyclo-7,8-dihydroguanosine 5'-triphosphate + 5'-Deoxyadenosine + L-Methionine + Acceptor (R09394, EC 4.1.99.22). Catalysed by GTP 3',8-cyclase: moaA (HU718_018315), HU718_022310.
Step 2: (8S)-3',8-Cyclo-7,8-dihydroguanosine 5'-triphosphate <=> Precursor Z. (8S)-3',8-Cyclo-7,8-dihydroguanosine 5'-triphosphate + H2O <=> Precursor Z + Diphosphate (R11372, EC 4.6.1.17). Catalysed by cyclic pyranopterin monophosphate synthase: moaC (HU718_005930).
Step 3: Precursor Z <=> Molybdopterin. Precursor Z + 2 Thiocarboxy-[sulfur-carrier protein] <=> Molybdopterin + 2 Sulfur-carrier protein (R09395, EC 2.8.1.12). Catalysed by molybdopterin synthase catalytic subunit: moaE (HU718_005940).
Step 4: Molybdopterin <=> Adenylated molybdopterin. ATP + Molybdopterin <=> Diphosphate + Adenylated molybdopterin (R09726, EC 2.7.7.75). Catalysed by molybdopterin adenylyltransferase: moaB (HU718_018330), moaB (HU718_021245).
Step 5: Adenylated molybdopterin <=> Molybdoenzyme molybdenum cofactor. Adenylated molybdopterin + Molybdate <=> Molybdoenzyme molybdenum cofactor + AMP + H2O (R09735, EC 2.10.1.1). Catalysed by molybdopterin molybdotransferase: HU718_018325, HU718_021240.

Reaction sequence 46:
Step 1: IMP <=> N6-(1,2-Dicarboxyethyl)-AMP. GTP + IMP + L-Aspartate <=> GDP + Orthophosphate + N6-(1,2-Dicarboxyethyl)-AMP (R01135, EC 6.3.4.4). Catalysed by adenylosuccinate synthase: HU718_003675.
Step 2: N6-(1,2-Dicarboxyethyl)-AMP <=> AMP. N6-(1,2-Dicarboxyethyl)-AMP <=> Fumarate + AMP (R01083, EC 4.3.2.2). Catalysed by adenylosuccinate lyase: purB.
Step 3: AMP <=> ADP. ATP + AMP <=> 2 ADP (R00127, EC 2.7.4.3). Catalysed by adenylate kinase: adk (HU718_006470).
Step 4: ADP <=> ATP. ATP + NDP <=> ADP + Nucleoside triphosphate (R00331, EC 2.7.4.6). Catalysed by nucleoside-diphosphate kinase: ndk.

Reaction sequence 47:
Step 1: D-Ribulose 5-phosphate <=> D-Arabinose 5-phosphate. D-Arabinose 5-phosphate <=> D-Ribulose 5-phosphate (R01530, EC 5.3.1.13). Catalysed by arabinose-5-phosphate isomerase: HU718_005420.
Step 2: D-Arabinose 5-phosphate <=> 3-Deoxy-D-manno-octulosonate 8-phosphate. 3-Deoxy-D-manno-octulosonate 8-phosphate + Orthophosphate <=> Phosphoenolpyruvate + D-Arabinose 5-phosphate + H2O (R03254, EC 2.5.1.55). Catalysed by 2-dehydro-3-deoxyphosphooctonate aldolase (KDO 8-P synthase): kdsA (HU718_006720).
Step 3: 3-Deoxy-D-manno-octulosonate 8-phosphate <=> 3-Deoxy-D-manno-octulosonate. 3-Deoxy-D-manno-octulosonate 8-phosphate + H2O <=> 3-Deoxy-D-manno-octulosonate + Orthophosphate (R03350, EC 3.1.3.45). Catalysed by 3-deoxy-D-manno-octulosonate 8-phosphate phosphatase (KDO 8-P phosphatase): HU718_005415.
Step 4: 3-Deoxy-D-manno-octulosonate <=> CMP-3-deoxy-D-manno-octulosonate. CTP + 3-Deoxy-D-manno-octulosonate <=> Diphosphate + CMP-3-deoxy-D-manno-octulosonate (R03351, EC 2.7.7.38). Catalysed by 3-deoxy-manno-octulosonate cytidylyltransferase (CMP-KDO synthetase): kdsB (HU718_022440).

Reaction sequence 48:
Step 1: beta-D-Glucose 6-phosphate <=> D-Glucono-1,5-lactone 6-phosphate. Reaction R02736 (zwf), as in step 1 of reaction sequence 6.
Step 2: D-Glucono-1,5-lactone 6-phosphate <=> 6-Phospho-D-gluconate. Reaction R02035 (pgl, HU718_013125), as in step 2 of reaction sequence 6.
Step 3: 6-Phospho-D-gluconate <=> 2-Dehydro-3-deoxy-6-phospho-D-gluconate. 6-Phospho-D-gluconate <=> 2-Dehydro-3-deoxy-6-phospho-D-gluconate + H2O (R02036, EC 4.2.1.12). Catalysed by phosphogluconate dehydratase: edd (HU718_023680).
Step 4: 2-Dehydro-3-deoxy-6-phospho-D-gluconate <=> D-Glyceraldehyde 3-phosphate + Pyruvate (R05605, EC 4.1.2.14). Catalysed by 2-dehydro-3-deoxyphosphogluconate aldolase / (4S)-4-hydroxy-2-oxoglutarate aldolase: HU718_023610.

Reaction sequence 49:
Step 1: Sulfate <=> Adenylyl sulfate. ATP + Sulfate <=> Diphosphate + Adenylyl sulfate (R00529, EC 2.7.7.4). Catalysed by bifunctional enzyme CysN/CysC: cysN (HU718_005510); sulfate adenylyltransferase subunit 2: cysD (HU718_005500).
Step 2: Adenylyl sulfate <=> 3'-Phosphoadenylyl sulfate. ATP + Adenylyl sulfate <=> ADP + 3'-Phosphoadenylyl sulfate (R00509, EC 2.7.1.25). Catalysed by bifunctional enzyme CysN/CysC: cysN.
Step 3: 3'-Phosphoadenylyl sulfate <=> Sulfite. Thioredoxin + 3'-Phosphoadenylyl sulfate <=> Thioredoxin disulfide + Sulfite + Adenosine 3',5'-bisphosphate (R02021, EC 1.8.4.8). Catalysed by phosphoadenosine phosphosulfate reductase: HU718_010060.
Step 4: Sulfite <=> Hydrogen sulfide. Hydrogen sulfide + 3 NADP+ + 3 H2O <=> Sulfite + 3 NADPH + 3 H+ (R00858, EC 1.8.1.2). Catalysed by sulfite reductase (NADPH) flavoprotein alpha-component: HU718_005100; sulfite reductase (NADPH) hemoprotein beta-component: HU718_013705, HU718_016275.

Reaction sequence 50:
Step 1: Glycine + Lipoylprotein <=> [Protein]-S8-aminomethyldihydrolipoyllysine + CO2 (R03425, EC 1.4.4.2). Catalysed by glycine cleavage system P protein (glycine dehydrogenase): gcvP (HU718_023770), gcvP (HU718_029155).
Step 2: [Protein]-S8-aminomethyldihydrolipoyllysine + Tetrahydrofolate <=> Dihydrolipoylprotein + 5,10-Methylenetetrahydrofolate + Ammonia (R04125, EC 2.1.2.10). Catalysed by glycine cleavage system T protein (aminomethyltransferase): gcvT (HU718_023780), gcvT (HU718_029165).
Step 3: Dihydrolipoylprotein <=> Lipoylprotein. Dihydrolipoylprotein + NAD+ <=> Lipoylprotein + NADH + H+ (R03815, EC 1.8.1.4). Catalysed by dihydrolipoyl dehydrogenase: lpdA.
Step 4: From the substrate of step 2: Glycine + Tetrahydrofolate <=> Ammonia + 5,10-Methylenetetrahydrofolate. Glycine + Tetrahydrofolate + NAD+ <=> 5,10-Methylenetetrahydrofolate + Ammonia + CO2 + NADH + H+ (R01221, EC 1.4.1.27). Catalysed by glycine cleavage system P protein (glycine dehydrogenase): gcvP; dihydrolipoyl dehydrogenase: lpdA; glycine cleavage system T protein (aminomethyltransferase): gcvT; glycine cleavage system H protein: gcvH (HU718_023765), gcvH (HU718_029160).

Reaction sequence 51:
Step 1: Catechol <=> cis,cis-Muconate. Catechol + Oxygen <=> cis,cis-Muconate (R00817, EC 1.13.11.1). Catalysed by catechol 1,2-dioxygenase: catA (HU718_017505).
Step 2: cis,cis-Muconate <=> (S)-5-Oxo-2,5-dihydrofuran-2-acetate (R06989, EC 5.5.1.1). Catalysed by muconate cycloisomerase: HU718_017515.
Step 3: (S)-5-Oxo-2,5-dihydrofuran-2-acetate <=> 2-Oxo-2,3-dihydrofuran-5-acetate (R06990, EC 5.3.3.4). Catalysed by muconolactone D-isomerase: catC (HU718_017510).
Step 4: 2-Oxo-2,3-dihydrofuran-5-acetate <=> 3-Oxoadipate. 2-Oxo-2,3-dihydrofuran-5-acetate + H2O <=> 3-Oxoadipate (R02991, EC 3.1.1.24). Catalysed by 3-oxoadipate enol-lactonase: pcaD (HU718_007565), HU718_008320.

Reaction sequence 52:
Step 1: 3-Methyl-2-oxobutanoic acid + Acetyl-CoA <=> alpha-Isopropylmalate. alpha-Isopropylmalate + CoA <=> Acetyl-CoA + 3-Methyl-2-oxobutanoic acid + H2O (R01213, EC 2.3.3.13). Catalysed by 2-isopropylmalate synthase: leuA (HU718_024875).
Step 2: alpha-Isopropylmalate => (2R,3S)-3-Isopropylmalate. alpha-Isopropylmalate <=> 2-Isopropylmaleate + H2O (R03968, EC 4.2.1.33). Catalysed by 3-isopropylmalate/(R)-2-methylmalate dehydratase large subunit: leuC (HU718_010780), leuC (HU718_021045); 3-isopropylmalate/(R)-2-methylmalate dehydratase small subunit: leuD (HU718_010785), leuD (HU718_021040). Then: (2R,3S)-3-Isopropylmalate <=> 2-Isopropylmaleate + H2O (R04001, EC 4.2.1.33). Catalysed by 3-isopropylmalate/(R)-2-methylmalate dehydratase large subunit: leuC; 3-isopropylmalate/(R)-2-methylmalate dehydratase small subunit: leuD.
Step 3: (2R,3S)-3-Isopropylmalate <=> 4-Methyl-2-oxopentanoate. (2R,3S)-3-Isopropylmalate + NAD+ <=> (2S)-2-Isopropyl-3-oxosuccinate + NADH + H+ (R04426, EC 1.1.1.85). Catalysed by 3-isopropylmalate dehydrogenase: leuB (HU718_010795). Then: 4-Methyl-2-oxopentanoate + CO2 <=> (2S)-2-Isopropyl-3-oxosuccinate (R01652). Non-enzymatic.

Reaction sequence 53 (genes listed for only part of it):
Step 1: Acetyl-CoA <=> Malonyl-CoA. ATP + Acetyl-CoA + HCO3- <=> ADP + Orthophosphate + Malonyl-CoA (R00742, EC 6.4.1.2). Catalysed by acetyl-CoA carboxylase, biotin carboxylase subunit: accC (HU718_004145); acetyl-CoA carboxylase carboxyl transferase subunit alpha: HU718_006705; acetyl-CoA carboxylase carboxyl transferase subunit beta: accD (HU718_010825); acetyl-CoA carboxylase biotin carboxyl carrier protein: accB (HU718_004150).
Step 2: Malonyl-CoA <=> Malonyl-[acyl-carrier protein]. Malonyl-CoA + Acyl-carrier protein <=> CoA + Malonyl-[acyl-carrier protein] (R01626, EC 2.3.1.39). Catalysed by [acyl-carrier-protein] S-malonyltransferase: fabD (HU718_022365).
Step 3: From the substrate of step 1: Acetyl-CoA <=> Acetyl-[acyl-carrier protein]. Reaction R01624. No gene is listed for this step.
Step 4: Acetyl-[acyl-carrier protein] + Malonyl-[acyl-carrier protein] <=> Acetoacetyl-[acp]. Reaction R04355 (HU718_003150, fabB, HU718_003135, HU718_004570, fabF), as in step 1 of reaction sequence 1.
- Alternative to steps 3-4: Acetyl-CoA + Malonyl-[acyl-carrier protein] <=> Acetoacetyl-[acp]. Acetyl-CoA + Malonyl-[acyl-carrier protein] <=> Acetoacetyl-[acp] + CoA + CO2 (R10707, EC 2.3.1.180). Catalysed by 3-oxoacyl-[acyl-carrier-protein] synthase III: HU718_008860.

Reaction sequence 54:
Step 1: D-Glucose 1-phosphate <=> dTDP-glucose. dTTP + D-Glucose 1-phosphate <=> Diphosphate + dTDP-glucose (R02328, EC 2.7.7.24). Catalysed by glucose-1-phosphate thymidylyltransferase: rfbA (HU718_021890).
Step 2: dTDP-glucose <=> dTDP-4-oxo-6-deoxy-D-glucose. dTDP-glucose <=> dTDP-4-oxo-6-deoxy-D-glucose + H2O (R06513, EC 4.2.1.46). Catalysed by dTDP-glucose 4,6-dehydratase: rfbB (HU718_021900).
Step 3: dTDP-4-oxo-6-deoxy-D-glucose <=> dTDP-4-dehydro-beta-L-rhamnose (R06514, EC 5.1.3.13). Catalysed by dTDP-4-dehydrorhamnose 3,5-epimerase: rfbC (HU718_002470), HU718_008800.
Step 4: dTDP-4-dehydro-beta-L-rhamnose <=> dTDP-L-rhamnose. dTDP-L-rhamnose + NADP+ <=> dTDP-4-dehydro-beta-L-rhamnose + NADPH + H+ (R02777, EC 1.1.1.133). Catalysed by dTDP-4-dehydrorhamnose reductase: rfbD (HU718_021895), HU718_027150.

Reaction sequence 55:
Step 1: Octanoyl-[acp] <=> [Lipoyl-carrier protein E2]-N6-octanoyl-L-lysine. Octanoyl-[acp] + Lipoyl-carrier protein E2 <=> [Lipoyl-carrier protein E2]-N6-octanoyl-L-lysine + Acyl-carrier protein (R12427, EC 2.3.1.181). Catalysed by lipoyl(octanoyl) transferase: lipB (HU718_026800).
Step 2: [Lipoyl-carrier protein E2]-N6-octanoyl-L-lysine <=> Enzyme N6-(dihydrolipoyl)lysine. [Lipoyl-carrier protein E2]-N6-octanoyl-L-lysine + [Fe-S] cluster scaffold protein carrying a [4Fe-4S]2+ cluster + 2 S-Adenosyl-L-methionine + 2 Reduced [2Fe-2S] ferredoxin + 8 H+ <=> Enzyme N6-(dihydrolipoyl)lysine + [Fe-S] cluster scaffold protein + 2 Hydrogen sulfide + 4 Fe2+ + 2 L-Methionine + 2 5'-Deoxyadenosine + 2 Oxidized [2Fe-2S] ferredoxin (R12423, EC 2.8.1.8). Catalysed by lipoyl synthase: lipA (HU718_026795).
Step 3: From the substrate of step 1: Octanoyl-[acp] <=> [Glycine cleavage system H]-N6-octanoyl-L-lysine. Octanoyl-[acp] + Glycine cleavage system H <=> [Glycine cleavage system H]-N6-octanoyl-L-lysine + Acyl-carrier protein (R12428, EC 2.3.1.181). Catalysed by lipoyl(octanoyl) transferase: lipB.
Step 4: [Glycine cleavage system H]-N6-octanoyl-L-lysine <=> Dihydrolipoylprotein. [Glycine cleavage system H]-N6-octanoyl-L-lysine + [Fe-S] cluster scaffold protein carrying a [4Fe-4S]2+ cluster + 2 S-Adenosyl-L-methionine + 2 Reduced [2Fe-2S] ferredoxin + 8 H+ <=> Dihydrolipoylprotein + [Fe-S] cluster scaffold protein + 2 Hydrogen sulfide + 4 Fe2+ + 2 L-Methionine + 2 5'-Deoxyadenosine + 2 Oxidized [2Fe-2S] ferredoxin (R12424, EC 2.8.1.8). Catalysed by lipoyl synthase: lipA.

Reaction sequence 56:
Step 1: Hydroxyproline <=> cis-4-Hydroxy-D-proline (R03296, EC 5.1.1.8). Catalysed by 4-hydroxyproline epimerase: HU718_017575.
Step 2: cis-4-Hydroxy-D-proline <=> 1-Pyrroline-4-hydroxy-2-carboxylate. cis-4-Hydroxy-D-proline + Acceptor <=> 1-Pyrroline-4-hydroxy-2-carboxylate + Reduced acceptor (R11428, EC 1.5.99.-). Catalysed by D-hydroxyproline dehydrogenase: HU718_017590.

The pathway described above: Metabolic pathways - Pseudomonas tensinigenes
KEGG pathway ptz01100
